sf301 (PaulineGHG/aucomana): fatty acid beta-oxidation VI (peroxisome)
Organism: an organism or community that the file does not name
4 reactions and 6 genes.

reaction | equation | compartment | EC | gene rule | PMID
2,3,4-saturated fatty acyl-CoA synthetase | a 2,3,4-saturated fatty acid + coenzyme A + ATP => a 2,3,4-saturated fatty acyl CoA + diphosphate + AMP | cytosol | - | (SF1423) or (SF2646) | -
(3S)-3-hydroxyacyl-CoA hydro-lyase | a (2E)-2-enoyl-CoA + H2O => a 2,3,4-saturated (3S)-3-hydroxyacyl-CoA | cytosol | - | (SF2419) or (SF3922) | -
(S)-3-hydroxyacyl-CoA:NAD+ oxidoreductase | a 2,3,4-saturated (3S)-3-hydroxyacyl-CoA + NAD+ => NADH + a 2,3,4-saturated 3-oxoacyl-CoA + H+ | cytosol | - | (SF2419) or (SF3922) | -
2-methylacetoacetyl-CoA thiolase [misleading] | coenzyme A + a 2,3,4-saturated 3-oxoacyl-CoA => a 2,3,4-saturated fatty acyl CoA + acetyl-CoA | cytosol | - | (SF3921) or (SF2420) | -